Pyrimidine metabolism in Megasphaera elsdenii DSM 20460
Subsystem of Path2Models BMID000000140722, a genome-scale metabolic model of Megasphaera elsdenii DSM 20460. It holds 61 reactions and 40 genes.
The model assigns no subsystems; reactions are grouped by the KEGG pathway of their KEGG reaction, so a group may be only a fragment of its pathway. Arrows are two-way because the pipeline did not curate directions.

reaction | equation | compartment | EC | gene rule | PMID
MNXR56029_i: ATP:UMP phosphotransferase | UDP + ADP <=> ATP + UMP(2-) | intracellular | 2.7.4.14, 2.7.4.22, 2.7.4.25, 2.7.4.4 | MELS_1804 or MELS_0944 | -
MNXR56037_i: UMP:diphosphate phospho-alpha-D-ribosyltransferase | uracil + 5-phosphoribosyl diphosphate <=> diphosphate(3-) + UMP(2-) | intracellular | 2.4.2.9 | MELS_0897 or MELS_2191 | -
MNXR55810_i: Orotidine-5'-phosphate:diphosphate phospho-alpha-D-ribosyl-transferase | orotate + 5-phosphoribosyl diphosphate <=> diphosphate(3-) + orotidine 5'-phosphate(3-) | intracellular | 2.4.2.10 | MELS_0843 | -
MNXR3967_i: orotidine-5'-phosphate carboxy-lyase (UMP-forming) | H(+) + orotidine 5'-phosphate(3-) <=> CO(2) + UMP(2-) | intracellular | 4.1.1.23 | MELS_0842 | -
MNXR5306_i: ATP:uridine 5'-phosphotransferase | H(+) + ADP + UMP(2-) <=> uridine + ATP | intracellular | 2.7.1.48 | MELS_1225 | -
MNXR59210_i: UTP:uridine 5'-phosphotransferase | 2 H(+) + UDP + UMP(2-) <=> UTP (3-) + uridine | intracellular | 2.7.1.48 | MELS_1225 | -
MNXR56043_i: GTP:uridine 5'-phosphotransferase | H(+) + uridine + GTP <=> H(+) + GDP(2-) + UMP(2-) | intracellular | 2.7.1.48 | MELS_1225 | -
MNXR55181_i: GTP:cytidine 5'-phosphotransferase | H(+) + cytidine + GTP <=> H(+) + GDP(2-) + CMP | intracellular | 2.7.1.-, 2.7.1.48 | MELS_1225 | -
MNXR56044_i: ITP:uridine 5'-phosphotransferase | 2 H(+) + UMP(2-) + IDP <=> uridine + ITP(3-) | intracellular | 2.7.1.48 | MELS_1225 | -
MNXR59209_i: ITP:cytidine 5'-phosphotransferase | 2 H(+) + CMP + IDP <=> cytidine + ITP(3-) | intracellular | 2.7.1.48 | MELS_1225 | -
MNXR1376_i: ATP:cytidine 5'-phosphotransferase | H(+) + CMP + ADP <=> ATP + cytidine | intracellular | 2.7.1.-, 2.7.1.48, 2.7.1.76 | MELS_1225 | -
MNXR59163_i: UTP:cytidine 5'-phosphotransferase | 2 H(+) + UDP + CMP <=> UTP (3-) + cytidine | intracellular | 2.7.1.48 | MELS_1225 | -
MNXR59265_i: dATP:cytidine 5'-phosphotransferase | H(+) + CMP + dADP <=> dATP + cytidine | intracellular | 2.7.1.48 | MELS_1225 | -
MNXR59318_i: dGTP:cytidine 5'-phosphotransferase | 2 H(+) + CMP + dGDP <=> cytidine + dGTP(3-) | intracellular | 2.7.1.48 | MELS_1225 | -
MNXR59319_i: dTTP:cytidine 5'-phosphotransferase | 2 H(+) + dTDP + CMP <=> cytidine + dTTP(3-) | intracellular | 2.7.1.48 | MELS_1225 | -
MNXR59359_i: dCTP:cytidine 5'-phosphotransferase | 2 H(+) + CMP + dCDP <=> cytidine + dCTP(3-) | intracellular | 2.7.1.48 | MELS_1225 | -
MNXR59360_i: dUTP:cytidine 5'-phosphotransferase | 2 H(+) + CMP + dUDP <=> cytidine + dUTP(3-) | intracellular | 2.7.1.48 | MELS_1225 | -
MNXR3877_i: Cytidine-5'-monophosphate phosphohydrolase | H2O + CMP <=> cytidine + phosphate | intracellular | 3.1.3.1, 3.1.3.2, 3.1.3.5 | MELS_0018 | -
MNXR1374_i: Cytidine aminohydrolase | H(+) + H2O + cytidine <=> NH4(+) + uridine | intracellular | 3.5.4.5 | MELS_0017 | -
MNXR1476_i: CTP aminohydrolase | H(+) + H2O + CTP(3-) <=> UTP (3-) + NH4(+) | intracellular | 3.5.4.13 | MELS_1986 | -
MNXR1317_i: UTP:ammonia ligase (ADP-forming) | 2 H(+) + CTP(3-) + ADP + phosphate <=> UTP (3-) + NH4(+) + ATP | intracellular | 6.3.4.2 | MELS_0158 | -
MNXR1475_i: dCTP aminohydrolase | H(+) + H2O + dCTP(3-) <=> NH4(+) + dUTP(3-) | intracellular | 3.5.4.13, 3.5.4.14 | MELS_1986 | -
MNXR59355_i: dUTP:uridine 5'-phosphotransferase | 2 H(+) + dUDP + UMP(2-) <=> uridine + dUTP(3-) | intracellular | 2.7.1.48 | MELS_1225 | -
MNXR4651_i: 2'-Deoxyuridine 5'-triphosphate:oxydized-thioredoxin 2'-oxidoreductase | thioredoxin disulfide + H2O + dUTP(3-) <=> UTP (3-) + thioredoxin | intracellular | 1.17.4.2 | MELS_1939 or MELS_2202 | -
MNXR55892_i: 2'-Deoxyuridine 5'-diphosphate:oxidized-thioredoxin 2'-oxidoreductase | thioredoxin + UDP <=> thioredoxin disulfide + H2O + dUDP | intracellular | 1.17.4.1 | MELS_0902 | -
MNXR56041_i: ATP:dUMP phosphotransferase | dUDP + ADP <=> dUMP + ATP | intracellular | 2.7.4.14, 2.7.4.22, 2.7.4.25, 2.7.4.4, 2.7.4.9, 2.7.4.- | MELS_0392 | -
MNXR1816_i: dUTP nucleotidohydrolase | H2O + dUTP(3-) <=> H(+) + diphosphate(3-) + dUMP | intracellular | 3.6.1.19, 3.6.1.23 | MELS_1948 or MELS_2025 or MELS_1782 | -
MNXR5095_i: 5,10-Methylenetetrahydrofolate:dUMP C-methyltransferase | (6R)-5,10-methylenetetrahydrofolate + dUMP <=> dTMP + dihydrofolate(2-) | intracellular | 2.1.1.45 | MELS_1411 | -
MNXR55303_i: ATP:dTMP phosphotransferase | dTDP + ADP <=> dTMP + ATP | intracellular | 2.7.4.12, 2.7.4.9 | MELS_0392 | -
MNXR3878_i: Thymidylate 5'-phosphohydrolase | H2O + dTMP <=> thymidine + phosphate | intracellular | 3.1.3.35, 3.1.3.5 | MELS_0018 | -
MNXR59158_i: UTP:RNA uridylyltransferase | diphosphate(3-) + A 3'-phosphopolynucleotide <=> UTP (3-) + A 3'-phosphopolynucleotide | intracellular | 2.7.7.48, 2.7.7.52, 2.7.7.6 | MELS_0764 or MELS_0765 or MELS_0802 or MELS_1766 | -
MNXR59153_i: polyribonucleotide:phosphate uridylyltransferase | UDP + A 3'-phosphopolynucleotide <=> A 3'-phosphopolynucleotide + phosphate | intracellular | 2.7.7.8 | MELS_2026 | -
MNXR59157_i: CTP:RNA cytidylyltransferase (DNA-directed) | A 3'-phosphopolynucleotide + CTP(3-) <=> diphosphate(3-) + A 3'-phosphopolynucleotide | intracellular | 2.7.7.48, 2.7.7.6 | MELS_0764 or MELS_0765 or MELS_0802 or MELS_1766 | -
MNXR59155_i: polyribonucleotide:phosphate cytidylyltransferase | CDP + A 3'-phosphopolynucleotide <=> A 3'-phosphopolynucleotide + phosphate | intracellular | 2.7.7.8 | MELS_2026 | -
MNXR14584_i: Deoxycytidine triphosphate:DNA deoxynucleotidyltransferase (DNA-directed) | diphosphate(3-) + DNA <=> dCTP(3-) + DNA | intracellular | 2.7.7.7 | MELS_0391 or MELS_0479 or MELS_0503 or MELS_0544 or MELS_0977 or MELS_1385 or MELS_1440 or MELS_1444 | -
MNXR59354_i: dCTP:uridine 5'-phosphotransferase | 2 H(+) + dCDP + UMP(2-) <=> uridine + dCTP(3-) | intracellular | 2.7.1.48 | MELS_1225 | -
MNXR4649_i: 2'-Deoxyuridine 5'-triphosphate:oxydized-thioredoxin 2'-oxidoreductase | thioredoxin + CTP(3-) <=> thioredoxin disulfide + H2O + dCTP(3-) | intracellular | 1.17.4.2 | MELS_1939 or MELS_2202 | -
MNXR55890_i: 2'-Deoxycytidine diphosphate:oxidized-thioredoxin 2'-oxidoreductase | thioredoxin + CDP <=> thioredoxin disulfide + H2O + dCDP | intracellular | 1.17.4.1 | MELS_0902 | -
MNXR55188_i: ATP:dCMP phosphotransferase | dCDP + ADP <=> dCMP(2-) + ATP | intracellular | 2.7.4.14, 2.7.4.25, 2.7.4.- | MELS_0944 | -
MNXR3876_i: 2'-Deoxycytidine 5'-monophosphate phosphohydrolase | H2O + dCMP(2-) <=> 2'-deoxycytidine + phosphate | intracellular | 3.1.3.-, 3.1.3.5 | MELS_0018 | -
MNXR1478_i: Deoxycytidine aminohydrolase | H(+) + H2O + 2'-deoxycytidine <=> NH4(+) + 2'-deoxyuridine | intracellular | 3.5.4.14, 3.5.4.5 | MELS_0017 | -
MNXR1813_i: deoxyuridine:orthophosphate 2-deoxy-D-ribosyltransferase | 2'-deoxyuridine + phosphate <=> uracil + 2-deoxy-alpha-D-ribose 1-phosphate(2-) | intracellular | 2.4.2.1, 2.4.2.2, 2.4.2.23, 2.4.2.4 | MELS_1150 | -
MNXR55753_i: dCDP nucleotidohydrolase | H2O + dCDP <=> H(+) + dCMP(2-) + phosphate | intracellular | 3.6.1.12, 3.6.1.15, 3.6.1.19, 3.6.1.6, 3.6.1.9 | MELS_0944 | -
MNXR59266_i: dATP:uridine 5'-phosphotransferase | H(+) + dADP + UMP(2-) <=> dATP + uridine | intracellular | 2.7.1.48 | MELS_1225 | -
MNXR59295_i: dGTP:uridine 5'-phosphotransferase | 2 H(+) + dGDP + UMP(2-) <=> uridine + dGTP(3-) | intracellular | 2.7.1.48 | MELS_1225 | -
MNXR59320_i: dTTP:uridine 5'-phosphotransferase | 2 H(+) + dTDP + UMP(2-) <=> uridine + dTTP(3-) | intracellular | 2.7.1.48 | MELS_1225 | -
MNXR14585_i: deoxythymidine triphosphate:DNA deoxynucleotidyltransferase (DNA-directed) | diphosphate(3-) + DNA <=> dTTP(3-) + DNA | intracellular | 2.7.7.7 | MELS_0391 or MELS_0479 or MELS_0503 or MELS_0544 or MELS_0977 or MELS_1385 or MELS_1440 or MELS_1444 | -
MNXR3875_i: Uridine 5'-monophosphate phosphohydrolase | H2O + UMP(2-) <=> uridine + phosphate | intracellular | 3.1.3.1, 3.1.3.2, 3.1.3.25, 3.1.3.31, 3.1.3.5, 3.1.4.16 | MELS_0018 | -
MNXR3903_i: Uridine triphosphate pyrophosphohydrolase | H(+) + diphosphate(3-) + UMP(2-) <=> UTP (3-) + H2O | intracellular | 3.1.3.31, 3.1.4.1, 3.6.1.19, 3.6.1.23, 3.6.1.8, 3.6.1.9 | MELS_1782 | -
MNXR32700_i: UTP:L-glutamine amido-ligase (ADP-forming) | 2 H(+) + CTP(3-) + ADP + L-glutamate + phosphate <=> UTP (3-) + H2O + ATP + L-glutamine zwitterion | intracellular | 6.3.4.2 | MELS_0158 | -
MNXR33037_i: hydrogen-carbonate:L-glutamine amido-ligase (ADP-forming, carbamate-phosphorylating) | H2O + 2 ATP + L-glutamine zwitterion + bicarbonate <=> 2 H(+) + carbamoyl phosphate(2-) + 2 ADP + L-glutamate + phosphate | intracellular | 6.3.5.5 | MELS_0848 or MELS_0849 | -
MNXR856_i: carbamoyl-phosphate:L-aspartate carbamoyltransferase | H(+) + N-carbamoyl-L-aspartate(2-) + phosphate <=> carbamoyl phosphate(2-) + L-aspartate(1-) | intracellular | 2.1.3.2 | MELS_0846 | -
MNXR4547_i: Cytidine:orthophosphate alpha-D-ribosyltransferase | cytidine + phosphate <=> alpha-D-ribose 1-phosphate(2-) + cytosine | intracellular | 2.4.2.2 | MELS_2022 | -
MNXR57736_i: Cytidine ribohydrolase | H2O + cytidine <=> beta-D-ribose + cytosine | intracellular | 3.2.2.1, 3.2.2.3, 3.2.2.8 | MELS_2022 | -
MNXR9364_i: (S)-dihydroorotate:fumarate oxidoreductase | orotate + succinate(2-) <=> (S)-dihydroorotate + fumarate(2-) | intracellular | 1.3.98.1 | MELS_1860 | -
MNXR1576_i: (S)-dihydroorotate amidohydrolase | H2O + (S)-dihydroorotate <=> H(+) + N-carbamoyl-L-aspartate(2-) | intracellular | 3.5.2.3 | MELS_0847 | -
MNXR59294_i: (S)-dihydroorotate:quinone oxidoreductase | orotate + a quinol <=> a quinone + (S)-dihydroorotate | intracellular | 1.3.5.2 | MELS_1860 | -
MNXR5700_i: (S)-dihydroorotate:NAD+ oxidoreductase | H(+) + NADH(2-) + orotate <=> (S)-dihydroorotate + NAD(+) | intracellular | 1.3.1.14, 1.3.3.2, 1.3.99.11 | MELS_1860 | -
MNXR1580_i: 5,6-Dihydrouracil amidohydrolase | H2O + 5,6-dihydrouracil <=> H(+) + N-carbamoyl-beta-alaninate | intracellular | 3.5.2.2 | MELS_0606 | -
MNXR55182_i: ATP:CMP phosphotransferase | CDP + ADP <=> ATP + CMP | intracellular | 2.7.4.14, 2.7.4.25, 2.7.4.3 | MELS_0944 | -
MNXR55230_i: 5,6-Dihydrothymine amidohydrolase | H2O + 5,6-dihydrothymine <=> H(+) + 3-ureido-isobutyrate | intracellular | 3.5.2.2 | MELS_0606 | -